Fatty acid oxidation in an organism or community that the file does not name
Subsystem of panLactobacillus_jensenii (korem-lab/pymgpipe), a genome-scale metabolic model of an organism or community that the file does not name. It holds 15 reactions.

- Acetyl-CoA + Butanoyl-CoA <=> 3-Oxohexanoyl-CoA + CoA in the cytosol. acetyl-CoA C-acyltransferase (butanoyl-CoA) (r) (EC 2.3.1.16, 2.3.1.9), no gene assigned.
- Acetyl-CoA + Hexanoyl-CoA (n-C6:0CoA) <=> 3-Oxooctanoyl-CoA + CoA in the cytosol. acetyl-CoA C-acyltransferase (hexanoyl-CoA) (r) (EC 2.3.1.9), no gene assigned.
- Acetyl-CoA + Octanoyl-CoA (n-C8:0CoA) <=> 3-Oxodecanoyl-CoA + CoA in the cytosol. acetyl-CoA C-acyltransferase (octanoyl-CoA) (r) (EC 2.3.1.16, 2.3.1.9), no gene assigned.
- Acetyl-CoA + Decanoyl-CoA (n-C10:0CoA) <=> 3-Oxododecanoyl-CoA + CoA in the cytosol. acetyl-CoA C-acyltransferase (decanoyl-CoA) (r) (EC 2.3.1.9), no gene assigned.
- Acetyl-CoA + Dodecanoyl-CoA (n-C12:0CoA) <=> 3-Oxotetradecanoyl-CoA + CoA in the cytosol. acetyl-CoA C-acyltransferase (dodecanoyl-CoA) (r) (EC 2.3.1.16, 2.3.1.9), no gene assigned.
- Acetyl-CoA + Tetradecanoyl-CoA (n-C14:0CoA) <=> 3-oxopalmitoyl-CoA(4-) + CoA in the cytosol. acetyl-CoA C-acyltransferase (tetradecanoyl-CoA) (r) (EC 2.3.1.155, 2.3.1.16, 2.3.1.9), no gene assigned.
- H2O + O-Acylcarnitine <=> R total + L-Carnitine + H+ in the cytosol. O-Acylcarnitine acylhydrolase, no gene assigned.
- Acetyl-CoA + ATP + Bicarbonate => ADP + H+ + Malonyl-CoA + phosphate in the cytosol. Acetyl Coenzyme A Carboxylase (EC 6.4.1.2), no gene assigned.
- acyl carrier protein + Malonyl-CoA <=> CoA + Malonyl-[acyl-carrier protein] in the cytosol. Malonyl Coenzyme A-Acp Transacylase (EC 2.3.1.-, 2.3.1.0, 2.3.1.39), no gene assigned.
- Malonate + Acetyl-ACP <=> Acetate + Malonyl-[acyl-carrier protein] in the cytosol. acetyl-[acyl-carrier-protein]: malonateS-[acyl-carrier-protein]transferase, no gene assigned.
- acyl carrier protein + Acetyl-CoA <=> Acetyl-ACP + CoA in the cytosol. Acetyl Coenzyme A Acp Transacylase (EC 2.3.1.-, 2.3.1.179, 2.3.1.180), no gene assigned.
- acyl carrier protein + H+ + octadecanoate (n-C18:0) => H2O + Octadecanoyl-ACP (n-C18:0ACP) in the cytosol. fatty-acyl-ACP hydrolase, reversed, no gene assigned.
- (S)-3-Hydroxyacyl-CoA + NAD+ <=> 3-Oxoacyl-CoA + H+ + NADH in the cytosol. (3S)-3-Hydroxyacyl-CoA:NAD+ oxidoreductase, no gene assigned.
- 3-Hydroxybutanoyl-CoA + NADP+ <=> Acetoacetyl-CoA + 2 H+ + NADPH in the cytosol. (S)-3-Hydroxybutanoyl-CoA:NADP+ oxidoreductase, no gene assigned.
- O2 + Palmitoyl-CoA (n-C16:0CoA) + All-trans-Retinol <=> Retinyl Palmitate + CoA + H2O in the cytosol. Palmitoyl-CoA:retinol O-acyltransferase, no gene assigned.